# Biosynthesis of amino acids - Paenibacillus polysaccharolyticus WG01
KEGG pathway ppos01230
Organism: Paenibacillus polysaccharolyticus WG01
Projected from a reference pathway through KEGG orthologs, so not all of it need apply to this organism.
Only part of this genome's gene assignments is listed here.
Class: Pathway map

Reactions
  Pyruvate => (S)-2-Acetolactate. (S)-2-Acetolactate + CO2 <=> 2 Pyruvate (R00226, EC 2.2.1.6). Catalysed by acetolactate synthase I/III small subunit: ilvN (ACBP56_16610).
  2-Oxobutanoate => (S)-2-Aceto-2-hydroxybutanoate. Pyruvate + 2-Oxobutanoate <=> (S)-2-Aceto-2-hydroxybutanoate + CO2 (R08648, EC 2.2.1.6). Catalysed by acetolactate synthase I/III small subunit: ilvN.
  2-Dehydro-3-deoxy-D-arabino-heptonate 7-phosphate => 3-Dehydroquinate. 2-Dehydro-3-deoxy-D-arabino-heptonate 7-phosphate <=> 3-Dehydroquinate + Orthophosphate (R03083, EC 4.2.3.4). Catalysed by 3-dehydroquinate synthase: aroB (ACBP56_34960).
  Glycerone phosphate <=> D-Glyceraldehyde 3-phosphate. D-Glyceraldehyde 3-phosphate <=> Glycerone phosphate (R01015, EC 5.3.1.1). Catalysed by triosephosphate isomerase (TIM): tpiA (ACBP56_01640).
  Phosphoenolpyruvate => Pyruvate. ATP + Pyruvate <=> ADP + Phosphoenolpyruvate (R00200, EC 2.7.1.40). Catalysed by pyruvate kinase: pyk_1 (ACBP56_02830), pyk_2 (ACBP56_18240).
  L-Methionine => S-Adenosyl-L-methionine. Orthophosphate + Diphosphate + S-Adenosyl-L-methionine <=> ATP + L-Methionine + H2O (R00177, EC 2.5.1.6). Catalysed by S-adenosylmethionine synthetase: metK (ACBP56_50880).
  D-Ribulose 5-phosphate + Formaldehyde <=> D-arabino-Hex-3-ulose 6-phosphate (R05338, EC 4.1.2.43). Catalysed by 3-hexulose-6-phosphate synthase: hxlA (ACBP56_24260).
  Phenylpyruvate => L-Phenylalanine. L-Phenylalanine + 2-Oxoglutarate <=> Phenylpyruvate + L-Glutamate (R00694, EC 2.6.1.9). Catalysed by histidinol-phosphate aminotransferase: hisC (ACBP56_34880).
  3-(4-Hydroxyphenyl)pyruvate => L-Tyrosine. L-Tyrosine + 2-Oxoglutarate <=> 3-(4-Hydroxyphenyl)pyruvate + L-Glutamate (R00734, EC 2.6.1.9). Catalysed by histidinol-phosphate aminotransferase: hisC.
  3-(Imidazol-4-yl)-2-oxopropyl phosphate => L-Histidinol phosphate. L-Histidinol phosphate + 2-Oxoglutarate <=> 3-(Imidazol-4-yl)-2-oxopropyl phosphate + L-Glutamate (R03243, EC 2.6.1.9). Catalysed by histidinol-phosphate aminotransferase: hisC.
